L-valine biosynthesis in an organism or community that the file does not name
Subsystem of Gallimonas_sp944367465_corn_gapFilled_adapted (ParkinsonLab/Chicken_microbiome), a genome-scale metabolic model of an organism or community that the file does not name. It holds 7 reactions and 1 gene.

1. L-Leucine:2-oxoglutarate aminotransferase (rxn00806_c0), EC 2.6.1.6, 2.6.1.42
   2-Oxoglutarate + L-Leucine <-> L-Glutamate + 4MOP  (cytosol)
   KEGG R01090; MetaNetX MNXR96229

2. L-Valine:2-oxoglutarate aminotransferase (rxn00903_c0), EC 2.6.1.6, 2.6.1.42
   2-Oxoglutarate + L-Valine <-> L-Glutamate + 3-Methyl-2-oxobutanoate  (cytosol)
   KEGG R01214; MetaNetX MNXR96230

3. L-Isoleucine:2-oxoglutarate aminotransferase (rxn01575_c0), EC 2.6.1.6, 2.6.1.42
   2-Oxoglutarate + L-Isoleucine <-> L-Glutamate + 3MOP  (cytosol)
   KEGG R02199; MetaNetX MNXR96228

4. 2,3-Dihydroxy-3-methylbutanoate hydro-lyase (rxn00898_c0), EC 4.2.1.9
   2,3-Dihydroxy-isovalerate -> H2O + 3-Methyl-2-oxobutanoate  (cytosol)
   Genes: k141_505_1655_3
   KEGG R01209; MetaNetX MNXR106867

5. (R)-2,3-Dihydroxy-3-methylpentanoate hydro-lyase (rxn03437_c0), EC 4.2.1.9
   2,3-Dihydroxy-3-methylvalerate -> H2O + 3MOP  (cytosol)
   Genes: k141_505_1655_3

6. dihydroxy-acid dehydratase (2,3-dihydroxy-3-methylpentanoate) (rxn09889_c0), EC 4.2.1.9
   2,3-Dihydroxy-3-methylvalerate -> H2O + (R)-2-Oxo-3-methylpentanoate  (cytosol)
   Genes: k141_505_1655_3

7. (R)-2,3-Dihydroxy-3-methylbutanoate hydro-lyase (rxn15467_c0), EC 4.2.1.9
   (2R)-2,3-dihydroxy-3-methylbutanoate -> H2O + 3-Methyl-2-oxobutanoate  (cytosol)
   Genes: k141_505_1655_3